Isoquinoline alkaloid biosynthesis in Enterobacter cloacae EcWSU1
Subsystem of Path2Models BMID000000141065, a genome-scale metabolic model of Enterobacter cloacae EcWSU1. It holds 3 reactions and 3 genes.
The model assigns no subsystems; reactions are grouped by the KEGG pathway of their KEGG reaction, so a group may be only a fragment of its pathway. Arrows are two-way because the pipeline did not curate directions.

1. 4-(2-Aminoethyl)-1,2-benzenediol:oxygen oxidoreductase(deaminating)(flavin-containing) (MNXR222_i), EC 1.4.3.21, 1.4.3.4, 1.4.3.6, 1.4.9.2
   H2O + dopamine + dioxygen <=> 3,4-dihydroxyphenylacetaldehyde + NH4(+) + hydrogen peroxide  (intracellular)
   Genes: EcWSU1_02051

2. L-Tyrosine:oxygen oxidoreductase (deaminating) (MNXR14134_i), EC 1.4.3.2
   H(+) + H2O + dioxygen + L-tyrosine zwitterion <=> H(+) + NH4(+) + 3-(4-hydroxyphenyl)pyruvate + hydrogen peroxide  (intracellular)
   Genes: EcWSU1_00274 or EcWSU1_02947

3. L-tyrosine:2-oxoglutarate aminotransferase (MNXR32524_i), EC 2.6.1.1, 2.6.1.5, 2.6.1.57, 2.6.1.9
   2-oxoglutarate + L-tyrosine zwitterion <=> 3-(4-hydroxyphenyl)pyruvate + L-glutamate  (intracellular)
   Genes: EcWSU1_02947 or EcWSU1_00274